Reactions with no subsystem in Escherichia coli P0305260 13
Subsystem of AGORA2 Escherichia coli P0305260 13, a genome-scale metabolic model of Escherichia coli P0305260 13, version 2.01. It holds 36 reactions and 11 genes.

reaction | equation | compartment | EC | gene rule | PMID
ATPS4pp: ATP synthase (four protons for one ATP), periplasmatic | ADP [cytosol] + 4 H+ [periplasm] + phosphate [cytosol] => ATP [cytosol] + H2O [cytosol] + 3 H+ [cytosol] | several | - | - | -
CYTBDpp: cytochrome oxidase bd (ubiquinol-8: 2 protons), periplasmatic | 2 H+ [cytosol] + 0.5 O2 [cytosol] + Ubiquinol-8 [cytosol] => H2O [cytosol] + 2 H+ [periplasm] + Ubiquinone-8 [cytosol] | several | - | - | -
FDH2pp: formate dehydrogenase (quinone-8: 2 protons), periplasmatic | Formate [cytosol] + 3 H+ [cytosol] + Ubiquinone-8 [cytosol] => CO2 [cytosol] + 2 H+ [periplasm] + Ubiquinol-8 [cytosol] | several | - | - | -
FDMO: FMNH2-dependent monooxygenase | Reduced FMN + Isethionic acid + O2 => FMN + glycolaldehyde + H2O + H+ + Sulfite | cytosol | 1.14.14.5 | ECP030526013_RS05290 | -
FDMO2: FMNH2-dependent monooxygenase (methanesulfonate) | Reduced FMN + methanesulfonate + O2 => formaldehyde + FMN + H2O + H+ + Sulfite | cytosol | 1.14.14.34, 1.14.14.5, 1.14.14. | ECP030526013_RS05290 | -
FDMO3: FMNH2-dependent monooxygenase (ethanesulfonate) | ethanesulfonate + Reduced FMN + O2 => Acetaldehyde + FMN + H2O + H+ + Sulfite | cytosol | - | ECP030526013_RS05290 | -
FDMO4: FMNH2-dependent monooxygenase (butanesulfonate) | butanesulfonate + Reduced FMN + O2 => Butanal + FMN + H2O + H+ + Sulfite | cytosol | 1.14.14.5 | ECP030526013_RS05290 | -
FDMO5: FMN-dependent monooxygenase (hexanesulfonate) | Reduced FMN + hexanesulfonate + O2 => FMN + H2O + H+ + hexanal + Sulfite | cytosol | - | ECP030526013_RS05290 | -
FDMO6: FMNH2-dependent monooxygenase (sulfoacetate) | Reduced FMN + O2 + sulfoacetate => FMN + glyoxylate + H2O + H+ + Sulfite | cytosol | - | ECP030526013_RS05290 | -
FRDO: frdo | Reduced ferredoxin + NADP+ => Oxidized ferredoxin + H+ + NADPH | cytosol | 1.18.1.2 | ECP030526013_RS21135 | -
HYD4: hydrogen:ferredoxin oxidoreductase | Reduced ferredoxin => Oxidized ferredoxin + Hydrogen | cytosol | 1.12.7.2 | - | -
HYD1pp: hydrogenase (ubiquinone-8: 2 protons), periplasmatic | Hydrogen [cytosol] + 2 H+ [cytosol] + Ubiquinone-8 [cytosol] => 2 H+ [periplasm] + Ubiquinol-8 [cytosol] | several | - | - | -
HYD2pp: Hydrogenase (menaquinone8: 2 protons), periplasmatic | Hydrogen [cytosol] + 2 H+ [cytosol] + Menaquinone 8 [cytosol] => 2 H+ [periplasm] + Menaquinol 8 [cytosol] | several | - | - | -
CYOmqpp: Cytochrome oxidase, proton pump (Menaquinol), periplasmatic | 4 H+ [cytosol] + Menaquinol 8 [cytosol] + 0.5 O2 [cytosol] => H2O [cytosol] + 4 H+ [periplasm] + Menaquinone 8 [cytosol] | several | - | - | -
NADH10: NADH dehydrogenase (menaquinone-8 & 0 protons) | H+ + Menaquinone 8 + NADH => Menaquinol 8 + NAD+ | cytosol | 1.6.5.3 | ECP030526013_RS06540 | -
CYTBD2pp: cytochrome oxidase bd (menaquinol-8: 2 protons), periplasmatic | 2 H+ [cytosol] + Menaquinol 8 [cytosol] + 0.5 O2 [cytosol] => H2O [cytosol] + 2 H+ [periplasm] + Menaquinone 8 [cytosol] | several | - | - | -
bio1 | 0.0079397 10-Formyltetrahydrofolate + 0.0079397 2-Demethylmenaquinone 8 + 0.0079397 5-Methyltetrahydrofolate + 0.0079397 acyl carrier protein + 0.0018061 Peptidoglycan polymer (n subunits) + 0.0079397 Adenosylcobalamin + 0.26756 L-alanine + 0.0079397 S-Adenosyl-L-methionine + 0.1934 L-arginine + 0.14833 L-asparagine + 0.14833 L-aspartate + 41.2914 ATP + 0.0079397 calcium(2+) + 0.0079397 Chloride + 0.0085871 cardiolipin (tetraoctadecanoyl, n-C18:0) + 0.0085871 cardiolipin (14-methyl-hexadecanoyl, anteiso-C17) + 0.0085871 cardiolipin (15-methyl-hexadecanoyl, iso-C17) + 0.0079397 CoA + 0.0079397 Co2+ + 0.025039 core oligosaccharide lipid A + 0.026124 CTP + 0.0079397 Cu2+ + 0.056954 L-cysteine + 0.013195 dATP + 0.013678 dCTP + 0.013678 dGTP + DNA replication + 0.013195 dTTP + 0.0079397 FAD + 0.0079397 Fe2+ + 0.0079397 Fe3+ + 0.261 L-glutamine + 0.261 L-glutamate + 0.40933 Glycine + 0.0079397 Reduced glutathione + 0.042403 GTP + 41.257 H+ + 0.081948 L-histidine + 0.27043 L-isoleucine + 0.0079397 potassium + 0.02504 KDO(2)-lipid IV(A) with laurate + 0.34746 L-leucine + 0.3237 L-lysine + 0.1135 L-methionine + 0.0079397 magnesium + 0.0079397 Mn2+ + 0.0079397 Menaquinone 8 + 0.0079397 NAD+ + 0.0079397 NADP+ + 0.0085871 phosphatidylethanolamine (dioctadecanoyl, n-C18:0) + 0.0085871 Phosphatidylethanolamine (14-methyl-hexadecanoyl, anteiso-C17) + 0.0085871 Phosphatidylethanolamine (15-methyl-hexadecanoyl, iso-C17) + 0.0085871 Phosphatidylglycerol (dioctadecanoyl, n-C18:0) + 0.0085871 Phosphatidylglycerol (14-methyl-hexadecanoyl, anteiso-C17) + 0.0085871 Phosphatidylglycerol (15-methyl-hexadecanoyl, iso-C17) + 0.17619 L-phenylalanine + 0.0079397 Protoheme + 0.16103 L-proline + Protein biosynthesis + 0.0079397 Putrescine + 0.0079397 Pyridoxal 5-phosphate + 0.0079397 Ubiquinone-8 + 0.0079397 Riboflavin + RNA transcription + 0.21675 L-serine + 0.0079397 Siroheme + 0.0079397 sulfate + 0.0079397 Spermidine + 0.0079397 5,6,7,8-Tetrahydrofolate + 0.0079397 Thiamine diphosphate + 0.18684 L-threonine + 0.054496 L-tryptophan + 0.11104 L-tyrosine + 0.0018061 Undecaprenyl diphosphate + 0.028225 UTP + 0.30772 L-valine + 0.0079397 Zinc => 0.0072242 Peptidoglycan polymer (n-1 subunits) + 41.257 ADP + 0.0079397 apoprotein + Produced biomass + 0.0079397 Cobinamide + 0.0079397 5,6-Dimethylbenzimidazole + 45.354 H2O + 41.2491 phosphate + 0.18489 Diphosphate | cytosol | - | - | -
DMSOR1: Dimethyl sulfoxide reductase (Menaquinol 8) | Dimethyl sulfoxide + Menaquinol 8 => Dimethyl sulfide + H2O + Menaquinone 8 | cytosol | 1.8.5.3 | ECP030526013_RS05085 and ECP030526013_RS05090 and ECP030526013_RS05080 | -
DMSORmqpp: Dimethyl sulfoxide reductase (Menaquinol), periplasmatic | Dimethyl sulfoxide [periplasm] + Menaquinol 8 [cytosol] => Dimethyl sulfide [periplasm] + H2O [periplasm] + Menaquinone 8 [cytosol] | several | - | - | -
NO2rPmqpp: Ammonia-forming cytochrome c nitrite reductase, periplasmic (Menaquinol), periplasmatic | 2 H+ [periplasm] + 3 Menaquinol 8 [cytosol] + Nitrite [periplasm] => 2 H2O [periplasm] + 3 Menaquinone 8 [cytosol] + Ammonium [periplasm] | several | - | - | -
NO3R2pp: Nitrate reductase (Menaquinol-8), periplasmatic | 2 H+ [cytosol] + Menaquinol 8 [cytosol] + Nitrate [cytosol] => H2O [cytosol] + 2 H+ [periplasm] + Menaquinone 8 [cytosol] + Nitrite [cytosol] | several | - | - | -
NTRIR5: Cytochrome c nitrite reductase | 6 Ferricytochrome c + 2 H2O + Ammonium <=> 6 Ferrocytochrome C + 8 H+ + Nitrite | cytosol | 1.7.2.2 | ECP030526013_RS21900 | -
NO3rPmqpp: Respiratory nitrate reductase, periplasmic (Menaquinol), periplasmatic | Menaquinol 8 [cytosol] + Nitrate [periplasm] => H2O [periplasm] + Menaquinone 8 [cytosol] + Nitrite [periplasm] | several | - | - | -
NO2rPuqpp: Ammonia-forming cytochrome c nitrite reductase, periplasmic (Ubiquinol), periplasmatic | 2 H+ [periplasm] + Nitrite [periplasm] + 3 Ubiquinol-8 [cytosol] => 2 H2O [periplasm] + Ammonium [periplasm] + 3 Ubiquinone-8 [cytosol] | several | - | - | -
TMAOR1: Trimethylamine N-oxide reductase (menaquinol 8) | H+ + Menaquinol 8 + Trimethylamine N-oxide => H2O + Menaquinone 8 + trimethylamine | cytosol | 1.6.6.9 | ECP030526013_RS05085 and ECP030526013_RS05090 and ECP030526013_RS05080 | -
TMAOR1epp: Trimethylamine N-oxide reductase menaquinol 8 (extracellular) irreversible, periplasmatic | H+ [periplasm] + Menaquinol 8 [cytosol] + Trimethylamine N-oxide [periplasm] => H2O [periplasm] + Menaquinone 8 [cytosol] + trimethylamine [periplasm] | several | - | - | -
TMAOR2epp: Trimethylamine N-oxide reductase demethylmenaquinol 8 (extracellular), periplasmatic | 2-Demethylmenaquinol 8 [cytosol] + H+ [periplasm] + Trimethylamine N-oxide [periplasm] <=> 2-Demethylmenaquinone 8 [cytosol] + H2O [periplasm] + trimethylamine [periplasm] | several | - | - | -
HYD3: Hydrogenase (Demethylmenaquinone-8: 2 protons) | 2-Demethylmenaquinone 8 + Hydrogen => 2-Demethylmenaquinol 8 | cytosol | 1.12.99.6 | (ECP030526013_RS16170 or ECP030526013_RS05485) and (ECP030526013_RS16155 or ECP030526013_RS05490) | -
DMSOR2: Dimethyl sulfoxide reductase (Demethylmenaquinol 8) | 2-Demethylmenaquinol 8 + Dimethyl sulfoxide => 2-Demethylmenaquinone 8 + Dimethyl sulfide + H2O | cytosol | 1.8.5.3 | ECP030526013_RS05085 and ECP030526013_RS05080 and ECP030526013_RS05090 | -
NADH9: NADH dehydrogenase (demethylmenaquinone-8 & 0 protons) | 2-Demethylmenaquinone 8 + H+ + NADH => 2-Demethylmenaquinol 8 + NAD+ | cytosol | 1.6.5.3 | ECP030526013_RS06540 | -
DMSORdmqpp: Dimethyl sulfoxide reductase (2-demethylmenaquinone), periplasmatic | 2-Demethylmenaquinol 8 [cytosol] + Dimethyl sulfoxide [periplasm] => 2-Demethylmenaquinone 8 [cytosol] + Dimethyl sulfide [periplasm] + H2O [periplasm] | several | - | - | -
TMAOR2: Trimethylamine N-oxide reductase (demethylmenaquinol 8) | 2-Demethylmenaquinol 8 + H+ + Trimethylamine N-oxide => 2-Demethylmenaquinone 8 + H2O + trimethylamine | cytosol | 1.6.6.9 | ECP030526013_RS05090 and ECP030526013_RS05080 and ECP030526013_RS05085 | -
NADH5: NADH dehydrogenase (ubiquinone-8 ) | H+ + NADH + Ubiquinone-8 => NAD+ + Ubiquinol-8 | cytosol | 1.6.5.3 | ECP030526013_RS06540 | -
NADH6pp: NADH dehydrogenase (ubiquinone-8 & 3.5 protons), periplasmatic | 4.5 H+ [cytosol] + NADH [cytosol] + Ubiquinone-8 [cytosol] => 3.5 H+ [periplasm] + NAD+ [cytosol] + Ubiquinol-8 [cytosol] | several | - | - | -
NO3R1pp: Nitrate reductase (Ubiquinol-8), periplasmatic | 2 H+ [cytosol] + Nitrate [cytosol] + Ubiquinol-8 [cytosol] => H2O [cytosol] + 2 H+ [periplasm] + Nitrite [cytosol] + Ubiquinone-8 [cytosol] | several | - | - | -
NO3rPuqpp: Respiratory nitrate reductase, periplasmic (Ubiquinol), periplasmatic | Nitrate [periplasm] + Ubiquinol-8 [cytosol] => H2O [periplasm] + Nitrite [periplasm] + Ubiquinone-8 [cytosol] | several | - | - | -